Pathway: Nucleotide metabolism - Methanococcus maripaludis OS7
KEGG pathway mmao01232
Organism: Methanococcus maripaludis OS7 (Prokaryotes > Archaea > Methanobacteriota > Methanococcus)
Genes are placed on KEGG's reference pathway by orthology. The organism may not use every step.
Class: Pathway map

Pyrimidine ribonucleotide biosynthesis, UMP => UDP/UTP,CDP/CTP (module M00052, complete in this genome):
(1) UMP <=> UDP. ATP + UMP <=> ADP + UDP (R00158, EC 2.7.4.22). Catalysed by uridylate kinase: pyrH (MMOS7_04000).
(2) UDP <=> UTP. ATP + UDP <=> ADP + UTP (R00156, EC 2.7.4.6). Catalysed by nucleoside-diphosphate kinase: ndk (MMOS7_03170).
(3) UTP => CTP. ATP + UTP + Ammonia <=> ADP + Orthophosphate + CTP (R00571, EC 6.3.4.2). Catalysed by CTP synthase: pyrG (MMOS7_09670). Alternatively: ATP + UTP + L-Glutamine + H2O <=> ADP + Orthophosphate + CTP + L-Glutamate (R00573, EC 6.3.4.2). Catalysed by CTP synthase: pyrG.
(4) CTP <=> CDP. ATP + CDP <=> ADP + CTP (R00570, EC 2.7.4.6). Catalysed by nucleoside-diphosphate kinase: ndk.

Adenine ribonucleotide biosynthesis, IMP => ADP,ATP (module M00049, complete in this genome):
(1) IMP => N6-(1,2-Dicarboxyethyl)-AMP. GTP + IMP + L-Aspartate <=> GDP + Orthophosphate + N6-(1,2-Dicarboxyethyl)-AMP (R01135, EC 6.3.4.4). Catalysed by adenylosuccinate synthase: purA (MMOS7_15390).
(2) N6-(1,2-Dicarboxyethyl)-AMP => AMP. N6-(1,2-Dicarboxyethyl)-AMP <=> Fumarate + AMP (R01083, EC 4.3.2.2). Catalysed by adenylosuccinate lyase: purB (MMOS7_10630).
(3) AMP <=> ADP. ATP + AMP <=> 2 ADP (R00127, EC 2.7.4.3). Catalysed by adenylate kinase: adkA (MMOS7_11260); adenylate kinase: MMOS7_16450.
(4) ADP <=> ATP. ATP + NDP <=> ADP + Nucleoside triphosphate (R00331, EC 2.7.4.6). Catalysed by nucleoside-diphosphate kinase: ndk.

Pyrimidine deoxyribonucleotide biosynthesis, UDP => dTTP (module M00938, partly present):
(1) UDP <=> dUDP. Reaction R02018. No gene is listed for this step.
(2) dUDP <=> dUTP. ATP + dUDP <=> ADP + dUTP (R02331, EC 2.7.4.6). Catalysed by nucleoside-diphosphate kinase: ndk.
(3) dUTP => dUMP. dUTP + H2O <=> dUMP + Diphosphate (R02100, EC 3.6.1.23). Catalysed by dUTP diphosphatase: dut (MMOS7_11860).
(4) dUMP => dTMP. dUMP + 5,10-Methylenetetrahydrofolate <=> Dihydrofolate + dTMP (R02101, EC 2.1.1.45). Catalysed by thymidylate synthase: thyA (MMOS7_14840).
(5) dTMP => dTDP. ATP + dTMP <=> ADP + dTDP (R02094, EC 2.7.4.9). Catalysed by dTMP kinase: tmk (MMOS7_11290).
(6) dTDP <=> dTTP. ATP + dTDP <=> ADP + dTTP (R02093, EC 2.7.4.6). Catalysed by nucleoside-diphosphate kinase: ndk.

Guanine ribonucleotide biosynthesis, IMP => GDP,GTP (module M00050, partly present):
(1) IMP => Xanthosine 5'-phosphate. IMP + NAD+ + H2O <=> Xanthosine 5'-phosphate + NADH + H+ (R01130, EC 1.1.1.205). Catalysed by IMP dehydrogenase: guaB (MMOS7_01640).
(2) Xanthosine 5'-phosphate => GMP. ATP + Xanthosine 5'-phosphate + Ammonia <=> AMP + Diphosphate + GMP (R01230, EC 6.3.5.2). Catalysed by GMP synthase (glutamine-hydrolysing): guaAB (MMOS7_09680), guaAA (MMOS7_15520). Alternatively: ATP + Xanthosine 5'-phosphate + L-Glutamine + H2O <=> AMP + Diphosphate + GMP + L-Glutamate (R01231, EC 6.3.5.2). Catalysed by GMP synthase (glutamine-hydrolysing): guaAB, guaAA.
(3) GMP <=> GDP. Reaction R00332. No gene is listed for this step.
(4) GDP <=> GTP. ATP + GDP <=> ADP + GTP (R00330, EC 2.7.4.6). Catalysed by nucleoside-diphosphate kinase: ndk.

Deoxyribonucleotide biosynthesis, ADP/GDP/CDP/UDP => dATP/dGTP/dCTP/dUTP (module M00053, partly present):
(1) ADP => dADP. Reaction R02017. No gene is listed for this step.
(2) dADP <=> dATP. ATP + dADP <=> ADP + dATP (R01137, EC 2.7.4.6). Catalysed by nucleoside-diphosphate kinase: ndk.
(3) New starting compound: GDP => dGDP. Reaction R02019. No gene is listed for this step.
(4) dGDP <=> dGTP. ATP + dGDP <=> ADP + dGTP (R01857, EC 2.7.4.6). Catalysed by nucleoside-diphosphate kinase: ndk.
(5) New starting compound: CDP => dCDP. Reaction R02024. No gene is listed for this step.
(6) dCDP <=> dCTP. ATP + dCDP <=> ADP + dCTP (R02326, EC 2.7.4.6). Catalysed by nucleoside-diphosphate kinase: ndk.
(7) New starting compound: UDP <=> dUDP. Reaction R02018. No gene is listed for this step.
(8) dUDP <=> dUTP. Reaction R02331 (ndk), as in step 2 of module M00938.

Further reactions:
  IMP => Inosine. IMP + H2O <=> Inosine + Orthophosphate (R01126, EC 3.1.3.5). Catalysed by 5'/3'-nucleotidase: surE (MMOS7_11460).
  AMP => Adenosine. AMP + H2O <=> Adenosine + Orthophosphate (R00183, EC 3.1.3.5). Catalysed by 5'/3'-nucleotidase: surE.
  GMP => Guanosine. GMP + H2O <=> Guanosine + Orthophosphate (R01227, EC 3.1.3.5). Catalysed by 5'/3'-nucleotidase: surE.
  Adenine <=> AMP. AMP + Diphosphate <=> Adenine + 5-Phospho-alpha-D-ribose 1-diphosphate (R00190, EC 2.4.2.7). Catalysed by adenine phosphoribosyltransferase: apt (MMOS7_01760), apt (MMOS7_07060).
  AMP => Adenine. AMP + Orthophosphate <=> Adenine + D-Ribose 1,5-bisphosphate (R10836, EC 2.4.2.57). Catalysed by AMP phosphorylase: deoA (MMOS7_03620).
  dGMP => Deoxyguanosine. dGMP + H2O <=> Deoxyguanosine + Orthophosphate (R01968, EC 3.1.3.5). Catalysed by 5'/3'-nucleotidase: surE.
  Cytosine => Uracil. Cytosine + H2O <=> Uracil + Ammonia (R00974, EC 3.5.4.1). Catalysed by cytosine/creatinine deaminase: MMOS7_09430.
  Uracil => UMP. UMP + Diphosphate <=> Uracil + 5-Phospho-alpha-D-ribose 1-diphosphate (R00966, EC 2.4.2.9). Catalysed by uracil phosphoribosyltransferase: upp (MMOS7_07260).
  UMP => Uridine. UMP + H2O <=> Uridine + Orthophosphate (R00963, EC 3.1.3.5). Catalysed by 5'/3'-nucleotidase: surE.
  UMP => Uracil. UMP + Orthophosphate <=> Uracil + D-Ribose 1,5-bisphosphate (R10838, EC 2.4.2.57). Catalysed by AMP phosphorylase: deoA.
  CMP => Cytidine. CMP + H2O <=> Cytidine + Orthophosphate (R00511, EC 3.1.3.5). Catalysed by 5'/3'-nucleotidase: surE.
  Cytidine => CMP. ATP + Cytidine <=> ADP + CMP (R00513, EC 2.7.1.213). Catalysed by nucleoside kinase: pfkB (MMOS7_04330).
  CMP <=> CDP. ATP + CMP <=> ADP + CDP (R00512, EC 2.7.4.25). Catalysed by CMP/dCMP kinase: cmk (MMOS7_06710).
  CMP => Cytosine. CMP + Orthophosphate <=> Cytosine + D-Ribose 1,5-bisphosphate (R10837, EC 2.4.2.57). Catalysed by AMP phosphorylase: deoA.
  dUMP => dUDP. ATP + dUMP <=> ADP + dUDP (R02098, EC 2.7.4.9). Catalysed by dTMP kinase: tmk.
  dUMP => Deoxyuridine. dUMP + H2O <=> Deoxyuridine + Orthophosphate (R02102, EC 3.1.3.5). Catalysed by 5'/3'-nucleotidase: surE.
  dCMP => Deoxycytidine. dCMP + H2O <=> Deoxycytidine + Orthophosphate (R01664, EC 3.1.3.5). Catalysed by 5'/3'-nucleotidase: surE.
  dCMP <=> dCDP. ATP + dCMP <=> ADP + dCDP (R01665, EC 2.7.4.25). Catalysed by CMP/dCMP kinase: cmk.
  dCTP => dUMP. dCTP + 2 H2O <=> dUMP + Diphosphate + Ammonia (R07307, EC 3.5.4.30). Catalysed by dCTP deaminase (dUMP-forming): dcd (MMOS7_15330).
  dTMP => Thymidine. dTMP + H2O <=> Thymidine + Orthophosphate (R01569, EC 3.1.3.5). Catalysed by 5'/3'-nucleotidase: surE.
  Inosine <=> IMP. ATP + Inosine <=> ADP + IMP (R01131, EC 2.7.1.73). Catalysed by nucleoside kinase: pfkB.
  Xanthosine 5'-phosphate => Xanthosine. Xanthosine 5'-phosphate + H2O <=> Xanthosine + Orthophosphate (R02719, EC 3.1.3.5). Catalysed by 5'/3'-nucleotidase: surE.
  ATP => dATP. ATP + Formate <=> dATP + CO2 + H2O (R11634, EC 1.1.98.6). Catalysed by ribonucleoside-triphosphate reductase (formate): nrdD (MMOS7_02600).
  GTP => dGTP. GTP + Formate <=> dGTP + CO2 + H2O (R11633, EC 1.1.98.6). Catalysed by ribonucleoside-triphosphate reductase (formate): nrdD.
  UTP => dUTP. UTP + Formate <=> dUTP + CO2 + H2O (R11635, EC 1.1.98.6). Catalysed by ribonucleoside-triphosphate reductase (formate): nrdD.
  CTP => dCTP. CTP + Formate <=> dCTP + CO2 + H2O (R11636, EC 1.1.98.6). Catalysed by ribonucleoside-triphosphate reductase (formate): nrdD.
  Guanosine <=> GMP. ATP + Guanosine <=> ADP + GMP (R01228, EC 2.7.1.73). Catalysed by nucleoside kinase: pfkB.
  XTP => Xanthosine 5'-phosphate. XTP + H2O <=> Xanthosine 5'-phosphate + Diphosphate (R02720, EC 3.6.1.66). Catalysed by XTP/dITP diphosphohydrolase: MMOS7_02470.
  dIDP <=> dITP. ATP + dIDP <=> ADP + dITP (R03530, EC 2.7.4.6). Catalysed by nucleoside-diphosphate kinase: ndk.
  dITP => 2'-Deoxyinosine 5'-phosphate. dITP + H2O <=> 2'-Deoxyinosine 5'-phosphate + Diphosphate (R03531, EC 3.6.1.66). Catalysed by XTP/dITP diphosphohydrolase: MMOS7_02470.
  2'-Deoxyinosine 5'-phosphate => Deoxyinosine. 2'-Deoxyinosine 5'-phosphate + H2O <=> Deoxyinosine + Orthophosphate (R12958, EC 3.1.3.5). Catalysed by 5'/3'-nucleotidase: surE.
  XTP => XDP. XTP + H2O <=> XDP + Orthophosphate (R12589, EC 3.6.1.73). Catalysed by inosine/xanthosine triphosphatase: MMOS7_04050.
  ITP => IDP. ITP + H2O <=> IDP + Orthophosphate (R00719, EC 3.6.1.73). Catalysed by inosine/xanthosine triphosphatase: MMOS7_04050.
  IDP <=> ITP. ATP + IDP <=> ADP + ITP (R00722, EC 2.7.4.6). Catalysed by nucleoside-diphosphate kinase: ndk.
  dAMP <=> dADP. ATP + dAMP <=> ADP + dADP (R01547, EC 2.7.4.3). Catalysed by adenylate kinase: adkA; adenylate kinase: MMOS7_16450.
  dAMP => Deoxyadenosine. dAMP + H2O <=> Deoxyadenosine + Orthophosphate (R02088, EC 3.1.3.5). Catalysed by 5'/3'-nucleotidase: surE.

Modules complete in this genome:
  Adenine ribonucleotide biosynthesis, IMP => ADP,ATP (M00049)
  Pyrimidine ribonucleotide biosynthesis, UMP => UDP/UTP,CDP/CTP (M00052)
